Organism: Bos taurus
Category: Metabolic
Propagated by homology from PW024393

Description
A triglyceride (TG, triacylglycerol, TAG, or triacylglyceride) is an ester derived from glycerol and three fatty acids. Triglycerides are the main constituents of body fat in humans and other animals, as well as vegetable fat. They are also present in the blood to enable the bidirectional transference of adipose fat and blood glucose from the liver, and are a major component of human skin oils. (Wikipedia) De novo biosynthesis of triglycerides is also known as the phosphatidic acid pathway, and it is mainly associated with the liver and adipose tissue. All membrane-localized enzymes are coloured dark green in the image. First, dihydroxyacetone phosphate (or glycerone phosphate) from glycolysis is used by the cytosolic enzyme glycerol-3-phosphate dehydrogenase [NAD(+)] to synthesize sn-glycerol 3-phosphate. Second, the mitochondrial outer membrane enzyme glycerol-3-phosphate acyltransferase esterifies an acyl-group to the sn-1 position of sn-glycerol 3-phosphate to form 1-acyl-sn-glycerol 3-phosphate (lysophosphatidic acid or LPA). The next three steps are localized to the endoplasmic reticulum membrane. The enzyme 1-acyl-sn-glycerol-3-phosphate acyltransferase converts LPA into phosphatidic acid (1,2-diacyl-sn-glycerol 3-phosphate) by esterifying an acyl-group to the sn-2 position of the glycerol backbone. Next, magnesium-dependent phosphatidate phosphatase catalyzes the conversion of phosphatidic acid into diacylglycerol. Last, the enzyme diacylglycerol O-acyltransferase synthesizes triacylglycerol from diacylglycerol and a fatty acyl-CoA.

Reactions among these elements
1. Dihydroxyacetone phosphate + NADH => Glycerol 3-phosphate + NAD; catalyst: Glycerol-3-phosphate dehydrogenase [NAD(+)], cytoplasmic (GPD1)
2. Erucoyl-CoA + Glycerol 3-phosphate => Coenzyme A + LysoPA(22:1(13Z)/0:0); catalyst: Glycerol-3-phosphate acyltransferase (GNPAT)
3. LysoPA(22:1(13Z)/0:0) + Palmitoleyl-CoA => Coenzyme A + PA(22:1(13Z)/16:1(9Z)); catalyst: 1-Acyl-sn-glycerol-3-phosphate acyltransferase
4. PA(22:1(13Z)/16:1(9Z)) + Water => DG(22:1(13Z)/16:1(9Z)/0:0) + Phosphate; catalyst: Phosphatidate phosphatase
5. DG(22:1(13Z)/16:1(9Z)/0:0) + Osbondoyl-CoA => TG(22:1(13Z)/16:1(9Z)/22:5(4Z,7Z,10Z,13Z,16Z)) + Coenzyme A; catalyst: Diacylglycerol O-acyltransferase

Proteins
Glycerol-3-phosphate dehydrogenase [NAD(+)], cytoplasmic (GPD1, Q5EA88)

Metabolites
Coenzyme A; DG(22:1(13Z)/16:1(9Z)/0:0); Dihydroxyacetone phosphate; Erucoyl-CoA; Glycerol 3-phosphate; Hydrogen Ion; LysoPA(22:1(13Z)/0:0); NAD; NADH; Osbondoyl-CoA; PA(22:1(13Z)/16:1(9Z)); Palmitoleyl-CoA; Phosphate; TG(22:1(13Z)/16:1(9Z)/22:5(4Z,7Z,10Z,13Z,16Z)); Water

Pathway: De Novo Triacylglycerol Biosynthesis TG(22:1(13Z)/16:1(9Z)/22:5(4Z,7Z,10Z,13Z,16Z)) (PW157717)